Bacterial secretion system - Bacillus cereus FT9
KEGG pathway bcef03070
Organism: Bacillus cereus FT9 (Prokaryotes > Bacteria > Bacilli > Bacillus)
Projected from a reference pathway through KEGG orthologs, so not all of it need apply to this organism.
Class: Environmental Information Processing > Membrane transport

## Genes
  BcrFT9_03472: Protein-export membrane protein SecD / SecF [K12257]
  BcrFT9_04107: Preprotein translocase subunit SecG [K03075]
  BcrFT9_02151: preprotein translocase, secY subunit [K03076]
  BcrFT9_00134: preprotein translocase subunit SecY [K03076]
  yajC (BcrFT9_03476): Preprotein translocase subunit YajC [K03210]
  BcrFT9_04014: Inner membrane protein translocase component YidC, OxaA protein [K03217]
  BcrFT9_04150: preprotein translocase subunit SecA [K03070; EC 7.4.2.8]
  BcrFT9_02972: signal recognition particle-docking protein FtsY [K03110]
  BcrFT9_02970: signal recognition particle protein [K03106; EC 3.6.5.4]
  BcrFT9_01787: twin arginine translocase protein A [K03116]
  BcrFT9_01788: Twin-arginine translocation protein TatC [K03118]
